Pentose and glucuronate interconversions in Gardnerella vaginalis ATCC 14018 = JCM 11026
Subsystem of 585528.6 (emmamglass/bacterialvaginosis_interactions), a genome-scale metabolic model of Gardnerella vaginalis ATCC 14018 = JCM 11026. It holds 7 reactions and 7 genes.
The model file names no subsystems; reactions are grouped by the subsystem or pathway that their identifiers have in BiGG, VMH, KEGG or MetaCyc, so a group may be only a fragment of its pathway.
Identifiers like est:DN752_12410 are KEGG genes, often of other species, which seem to stand in for this genome's matching genes.

1. 2-Dehydro-3-Deoxy-D-Pentonate Glycolaldehyde-Lyase (Pyruvate-Forming), EC 4.1.2.28
   2-Dehydro-3-deoxy-D-xylonate <=> Pyruvate + Glycolaldehyde  (cytosol)
   Genes: est:DN752_12410 or gvg:HMPREF0421_20691

2. GALU, EC 2.7.7.9
   UTP + Glucose-1-phosphate <=> PPi + UDP-glucose  (cytosol)
   Genes: gvh:HMPREF9231_0746

3. ATP:D-ribulose 5-phosphotransferase, EC 2.7.1.16
   alpha-D-Ribulose + ATP <=> ADP + H+ + D-Ribulose5-phosphate  (cytosol)
   Genes: lpl:lp_3556

4. L-Arabinose aldose-ketose-isomerase, EC 5.3.1.4
   alpha-L-Arabinose <=> L-Ribulose  (cytosol)
   Genes: gvg:HMPREF0421_20374

5. ATP:L-ribulose 5-phosphotransferase, EC 2.7.1.16
   L-Ribulose + ATP <=> L-ribulose-5-phosphate + ADP + H+  (cytosol)
   Genes: lpl:lp_3556

6. L-ribulose-5-phosphate 4-epimerase, EC 5.1.3.4
   L-ribulose-5-phosphate <=> D-Xylulose5-phosphate  (cytosol)
   Genes: gvg:HMPREF0421_20373

7. Xylulokinase, EC 2.7.1.17
   D-Lyxulose + ATP <=> ADP + H+ + D-Xylulose5-phosphate  (cytosol)
   Genes: gvg:HMPREF0421_21244

Genes: est:DN752_12410, gvg:HMPREF0421_20691, gvh:HMPREF9231_0746, gvg:HMPREF0421_20373, lpl:lp_3556, gvg:HMPREF0421_20374, gvg:HMPREF0421_21244